Glycolysis / Gluconeogenesis in an organism or community that the file does not name
Subsystem of P1_A3 (Mvgnu/glyclact), a genome-scale metabolic model of an organism or community that the file does not name. It holds 20 reactions and 26 genes.
The model file names no subsystems; reactions are grouped by the subsystem or pathway that their identifiers have in BiGG, VMH, KEGG or MetaCyc, so a group may be only a fragment of its pathway.

1. Alcohol dehydrogenase (ethanol, NADP), EC 1.1.1.1, 1.1.1.184, 1.1.1.2, 1.1.1.21, 1.1.1.71
   Ethanol + NADP+ ⇌ Acetaldehyde + H+ + NADPH  (cytosol)
   Genes: LPDLLENK_03611

2. Enolase, EC 4.2.1.11
   D-Glycerate 2-phosphate ⇌ H2O + Phosphoenolpyruvate  (cytosol)
   Genes: LPDLLENK_04360

3. Pyruvate kinase, EC 2.7.1.40
   ADP + H+ + Phosphoenolpyruvate → ATP + Pyruvate  (cytosol)
   Genes: LPDLLENK_00432 or LPDLLENK_04428

4. Pyruvate dehydrogenase, EC 1.2.1.51, 1.2.4.1, 1.8.1.4, 2.3.1.12
   CoA + NAD+ + Pyruvate → Acetyl-CoA + CO2 + NADH  (cytosol)
   Genes: LPDLLENK_03622 and LPDLLENK_03623 and LPDLLENK_03624 and LPDLLENK_03625

5. Phosphoenolpyruvate synthase, EC 2.7.9.2
   ATP + H2O + Pyruvate → AMP + 2 H+ + Phosphoenolpyruvate + Phosphate  (cytosol)
   Genes: LPDLLENK_00735

6. Glucose-1-phosphatase, EC 3.1.3.10
   D-Glucose 1-phosphate + H2O → D-Glucose + Phosphate  (cytosol)
   Genes: LPDLLENK_03856

7. Hexokinase (D-glucose:ATP), EC 2.7.1.1, 2.7.1.2
   ATP + D-Glucose → ADP + D-Glucose 6-phosphate + H+  (cytosol)
   Genes: LPDLLENK_03078

8. Glucose-6-phosphate phosphatase, EC 3.1.3.58, 3.1.3.9
   D-Glucose 6-phosphate + H2O → D-Glucose + Phosphate  (cytosol)
   Genes: LPDLLENK_03618

9. Glycine-cleavage complex, EC 1.8.1.4
   Dihydrolipolprotein H2S2X + NAD+ → H+ + Lipoylprotein S2X + NADH  (cytosol)
   Genes: LPDLLENK_04506 and LPDLLENK_04905

10. Phosphoglycerate mutase, EC 5.4.2.1, 5.4.2.11, 5.4.2.12
   D-Glycerate 2-phosphate ⇌ 3-Phospho-D-glycerate  (cytosol)
   Genes: LPDLLENK_01101 or LPDLLENK_02071 or LPDLLENK_02074 or LPDLLENK_04361

11. Phosphoglycerate kinase, EC 2.7.2.3
   3-Phospho-D-glycerate + ATP ⇌ 3-Phospho-D-glyceroyl phosphate + ADP  (cytosol)
   Genes: LPDLLENK_04363

12. Glyceraldehyde-3-phosphate dehydrogenase, EC 1.2.1.12, 1.2.1.59
   Glyceraldehyde 3-phosphate + NAD+ + Phosphate ⇌ 3-Phospho-D-glyceroyl phosphate + H+ + NADH  (cytosol)
   Genes: LPDLLENK_04364

13. Glyceraldehyde-3-phosphate dehydrogenase (NAD(P)+) (phosphorylating), EC 1.2.1.13, 1.2.1.59
   3-Phospho-D-glyceroyl phosphate + H+ + NADPH → Glyceraldehyde 3-phosphate + NADP+ + Phosphate  (cytosol)
   Genes: LPDLLENK_00453 or LPDLLENK_00624

14. Fructose-bisphosphate aldolase, EC 4.1.2.13
   D-Fructose 1,6-bisphosphate ⇌ Dihydroxyacetone phosphate + Glyceraldehyde 3-phosphate  (cytosol)
   Genes: LPDLLENK_03266

15. Triose-phosphate isomerase, EC 5.3.1.1
   Dihydroxyacetone phosphate ⇌ Glyceraldehyde 3-phosphate  (cytosol)
   Genes: LPDLLENK_04362

16. GD3P2
   Glyceraldehyde 3-phosphate + H2O + NADP+ → 3-Phospho-D-glycerate + 2 H+ + NADPH  (cytosol)
   Genes: LPDLLENK_00624

17. Phosphoglucomutase, EC 5.4.2.2, 5.4.2.5
   D-Glucose 1-phosphate ⇌ Alpha-D-glucose 6 phosphate  (cytosol)

18. Glucose-6-phosphateisomerase,glycosome
   Alpha-D-glucose 6 phosphate ⇌ D-Fructose 6-phosphate  (cytosol)

19. Phosphofructokinase, EC 2.7.1.11
   ATP + D-Fructose 6-phosphate → ADP + D-Fructose 1,6-bisphosphate + H+  (cytosol)
   Genes: LPDLLENK_00431

20. Fructose-bisphosphatase, EC 3.1.3.11
   D-Fructose 1,6-bisphosphate + H2O → D-Fructose 6-phosphate + Phosphate  (cytosol)
   Genes: LPDLLENK_03263 or LPDLLENK_03856

Genes: LPDLLENK_03611, LPDLLENK_04360, LPDLLENK_03266, LPDLLENK_03263, LPDLLENK_03856, LPDLLENK_03618, LPDLLENK_04364, LPDLLENK_00453, LPDLLENK_00624, LPDLLENK_04506, LPDLLENK_04905, LPDLLENK_03078, LPDLLENK_03622, LPDLLENK_03623, LPDLLENK_03624, LPDLLENK_03625, LPDLLENK_00431, LPDLLENK_04363, LPDLLENK_01101, LPDLLENK_02071, LPDLLENK_02074, LPDLLENK_04361, LPDLLENK_00735, LPDLLENK_00432, LPDLLENK_04428, LPDLLENK_04362